A KEGG organism pathway
Organism: Acidovorax sp. KKS102 (Prokaryotes > Bacteria > Betaproteobacteria > Acidovorax)
The steps and any description are KEGG's general ones. This genome's genes are matched to them by orthology.

Genes:
* C380_04610: RNA pyrophosphohydrolase [K08311; EC 3.6.1.-]
* C380_07140: ribonuclease [K08300; EC 3.1.26.12]
* eno (C380_07935): enolase [K01689; EC 4.2.1.11]
* C380_07615: polynucleotide phosphorylase/polyadenylase [K00962; EC 2.7.7.8]
* C380_18805: DEAD/DEAH box helicase [K11927; EC 5.6.2.7]
* C380_15295: DEAD/DEAH box helicase domain-containing protein [K11927; EC 5.6.2.7]
* C380_15055: DEAD/DEAH box helicase domain-containing protein [K11927; EC 5.6.2.7]
* C380_09070: ribonuclease R [K12573; EC 3.1.13.1]
* C380_00935: ATP-dependent DNA helicase RecQ [K03654; EC 5.6.2.4]
* C380_14620: RecQ familyATP-dependent DNA helicase [K03654; EC 5.6.2.4]
* rho (C380_09325): transcription termination factor Rho [K03628]
* dnaK (C380_07485): molecular chaperone DnaK [K04043]
* groEL (C380_04105): chaperonin GroEL [K04077; EC 5.6.1.7]
* hfq (C380_08415): RNA-binding protein Hfq [K03666]
* C380_09255: polyphosphate kinase [K00937; EC 2.7.4.1]
* C380_06070: polyphosphate kinase 2 [K22468; EC 2.7.4.34]
* C380_18600: hypothetical protein [K22468; EC 2.7.4.34]
* C380_18540: poly(A) polymerase [K00970; EC 2.7.7.19]

This pathway is RNA degradation - Acidovorax sp. KKS102.
KEGG pathway ack03018
Class: Genetic Information Processing > Folding, sorting and degradation
